# Biosynthesis of unsaturated fatty acids - Mesorhizobium sp. WSM4906
KEGG pathway mewm01040
Organism: Mesorhizobium sp. WSM4906 (Prokaryotes > Bacteria > Alphaproteobacteria > Mesorhizobium)
Derived from the reference map by orthology, which does not show that the pathway is active here.
Only part of this genome's gene assignments is listed here.
Class: Metabolism > Lipid metabolism

## Reactions
  Palmitoyl-CoA => Hexadecanoic acid. Palmitoyl-CoA + H2O <=> CoA + Hexadecanoic acid (R01274, EC 3.1.2.20). Catalysed by acyl-CoA thioesterase II: tesB (QAZ22_04915).
